One subsystem of Lactobacillus sp. UMNPBX18 (Tjmoutinho/Lactobacillus), a genome-scale metabolic model of Lactobacillus sp. UMNPBX18: 3 reactions and 2 genes.
The model file names no subsystems; reactions are grouped by the subsystem or pathway that their identifiers have in BiGG, VMH, KEGG or MetaCyc, so a group may be only a fragment of its pathway.

1. D-ribulose 5-phosphate formate-lyase (L-3,4-dihydroxybutan-2-one 4-phosphate-forming), EC 4.1.99.12
   D-Ribulose5-phosphate => Formate + H+ + 3-4-dihydroxy-2-butanone4-phosphate  (cytosol)
   Genes: 2042029_._3_._peg_._573

2. ATP:riboflavin 5'-phosphotransferase, EC 2.7.1.26
   ATP + Riboflavin <=> ADP + FMN + H+  (cytosol)
   Genes: 2042029_._3_._peg_._376 and 2042029_._3_._peg_._376

3. ATP:FMN adenylyltransferase, EC 2.7.7.2
   ATP + FMN => PPi + FAD  (cytosol)
   Genes: 2042029_._3_._peg_._376 and 2042029_._3_._peg_._376

Genes: 2042029_._3_._peg_._573, 2042029_._3_._peg_._376

Subsystem: Riboflavin metabolism